Nucleotide metabolism - Clostridium drakei
KEGG pathway cdrk01232
Organism: Clostridium drakei (Prokaryotes > Bacteria > Clostridia > Clostridium)
Genes are placed on KEGG's reference pathway by orthology. The organism may not use every step.
Class: Pathway map

Adenine ribonucleotide degradation, AMP => Urate (module M00958, partly present)
1) AMP => IMP. Reaction R00181. No gene is listed for this step.
2) IMP => Inosine. IMP + H2O <=> Inosine + Orthophosphate (R01126, EC 3.1.3.5). Catalysed by 5'/3'-nucleotidase: B9W14_01685; 2',3'-cyclic-nucleotide 2'-phosphodiesterase / 3'-nucleotidase / 5'-nucleotidase: B9W14_01815.
3) From the substrate of step 1: AMP => Adenosine. AMP + H2O <=> Adenosine + Orthophosphate (R00183, EC 3.1.3.5). Catalysed by 5'/3'-nucleotidase: B9W14_01685; 2',3'-cyclic-nucleotide 2'-phosphodiesterase / 3'-nucleotidase / 5'-nucleotidase: B9W14_01815.
4) Adenosine => Inosine. Adenosine + H2O <=> Inosine + Ammonia (R01560, EC 3.5.4.4). Catalysed by adenosine deaminase: B9W14_06280; purine-nucleoside/S-methyl-5'-thioadenosine phosphorylase / adenosine deaminase: B9W14_05245.
5) Inosine <=> Hypoxanthine. Inosine + Orthophosphate <=> Hypoxanthine + alpha-D-Ribose 1-phosphate (R01863, EC 2.4.2.1). Catalysed by purine-nucleoside phosphorylase: B9W14_22155; purine-nucleoside/S-methyl-5'-thioadenosine phosphorylase / adenosine deaminase: B9W14_05245; purine/pyrimidine-nucleoside phosphorylase: B9W14_14235.
6) Hypoxanthine => Xanthine. Hypoxanthine + NAD+ + H2O <=> Xanthine + NADH + H+ (R01768, EC 1.17.1.4). Catalysed by xanthine dehydrogenase FAD-binding subunit: B9W14_17370.
7) Xanthine => Urate. Xanthine + NAD+ + H2O <=> Urate + NADH + H+ (R02103, EC 1.17.1.4). Catalysed by xanthine dehydrogenase FAD-binding subunit: B9W14_17370.

Guanine ribonucleotide biosynthesis, IMP => GDP,GTP (module M00050, partly present)
1) IMP => Xanthosine 5'-phosphate. IMP + NAD+ + H2O <=> Xanthosine 5'-phosphate + NADH + H+ (R01130, EC 1.1.1.205). Catalysed by IMP dehydrogenase: B9W14_22025.
2) Xanthosine 5'-phosphate => GMP. ATP + Xanthosine 5'-phosphate + Ammonia <=> AMP + Diphosphate + GMP (R01230, EC 6.3.5.2). Catalysed by GMP synthase (glutamine-hydrolysing): B9W14_22020. Alternatively: ATP + Xanthosine 5'-phosphate + L-Glutamine + H2O <=> AMP + Diphosphate + GMP + L-Glutamate (R01231, EC 6.3.5.2). Catalysed by GMP synthase (glutamine-hydrolysing): B9W14_22020.
3) GMP <=> GDP. ATP + GMP <=> ADP + GDP (R00332, EC 2.7.4.8). Catalysed by guanylate kinase: B9W14_05325.
4) GDP <=> GTP. Reaction R00330. No gene is listed for this step.

Pyrimidine deoxyribonucleotide biosynthesis, UDP => dTTP (module M00938, partly present)
1) UDP <=> dUDP. dUDP + Thioredoxin disulfide + H2O <=> Thioredoxin + UDP (R02018, EC 1.17.4.1). Catalysed by ribonucleoside-diphosphate reductase alpha chain: B9W14_01475.
2) dUDP <=> dUTP. Reaction R02331. No gene is listed for this step.
3) dUTP => dUMP. dUTP + H2O <=> dUMP + Diphosphate (R02100, EC 3.6.1.23). Catalysed by dUTP diphosphatase: B9W14_05855.
4) dUMP => dTMP. 5,10-Methylenetetrahydrofolate + dUMP + NADPH + H+ <=> Tetrahydrofolate + dTMP + NADP+ (R06613, EC 2.1.1.148). Catalysed by thymidylate synthase (FAD): B9W14_23720.
5) dTMP => dTDP. ATP + dTMP <=> ADP + dTDP (R02094, EC 2.7.4.9). Catalysed by dTMP kinase: B9W14_24925.
6) dTDP <=> dTTP. Reaction R02093. No gene is listed for this step.

Adenine ribonucleotide biosynthesis, IMP => ADP,ATP (module M00049, partly present)
1) IMP => N6-(1,2-Dicarboxyethyl)-AMP. GTP + IMP + L-Aspartate <=> GDP + Orthophosphate + N6-(1,2-Dicarboxyethyl)-AMP (R01135, EC 6.3.4.4). Catalysed by adenylosuccinate synthase: B9W14_14565, B9W14_24370.
2) N6-(1,2-Dicarboxyethyl)-AMP => AMP. N6-(1,2-Dicarboxyethyl)-AMP <=> Fumarate + AMP (R01083, EC 4.3.2.2). Catalysed by adenylosuccinate lyase: B9W14_05770.
3) AMP <=> ADP. ATP + AMP <=> 2 ADP (R00127, EC 2.7.4.3). Catalysed by adenylate kinase: B9W14_23505.
4) ADP <=> ATP. Reaction R00331. No gene is listed for this step.

Pyrimidine ribonucleotide biosynthesis, UMP => UDP/UTP,CDP/CTP (module M00052, partly present)
1) UMP <=> UDP. ATP + UMP <=> ADP + UDP (R00158, EC 2.7.4.22). Catalysed by uridylate kinase: B9W14_05600.
2) UDP <=> UTP. Reaction R00156. No gene is listed for this step.
3) UTP => CTP. ATP + UTP + Ammonia <=> ADP + Orthophosphate + CTP (R00571, EC 6.3.4.2). Catalysed by CTP synthase: B9W14_25410. Alternatively: ATP + UTP + L-Glutamine + H2O <=> ADP + Orthophosphate + CTP + L-Glutamate (R00573, EC 6.3.4.2). Catalysed by CTP synthase: B9W14_25410.
4) CTP <=> CDP. Reaction R00570. No gene is listed for this step.

Guanine ribonucleotide degradation, GMP => Urate (module M00959, partly present)
1) GMP => Guanosine. GMP + H2O <=> Guanosine + Orthophosphate (R01227, EC 3.1.3.5). Catalysed by 5'/3'-nucleotidase: B9W14_01685; 2',3'-cyclic-nucleotide 2'-phosphodiesterase / 3'-nucleotidase / 5'-nucleotidase: B9W14_01815.
2) Guanosine <=> Guanine. Guanosine + Orthophosphate <=> Guanine + alpha-D-Ribose 1-phosphate (R02147, EC 2.4.2.1). Catalysed by purine-nucleoside phosphorylase: B9W14_22155; purine-nucleoside/S-methyl-5'-thioadenosine phosphorylase / adenosine deaminase: B9W14_05245; purine/pyrimidine-nucleoside phosphorylase: B9W14_14235.
3) Guanine => Xanthine. Guanine + H2O <=> Xanthine + Ammonia (R01676, EC 3.5.4.3). Catalysed by guanine deaminase: B9W14_17430.
4) Xanthine => Urate. Reaction R02103 (B9W14_17370), as in step 7 of module M00958.

Further reactions
* ADP => dADP. dADP + Thioredoxin disulfide + H2O <=> Thioredoxin + ADP (R02017, EC 1.17.4.1). Catalysed by ribonucleoside-diphosphate reductase alpha chain: B9W14_01475.
* GDP => dGDP. dGDP + Thioredoxin disulfide + H2O <=> GDP + Thioredoxin (R02019, EC 1.17.4.1). Catalysed by ribonucleoside-diphosphate reductase alpha chain: B9W14_01475.
* CDP => dCDP. dCDP + Thioredoxin disulfide + H2O <=> Thioredoxin + CDP (R02024, EC 1.17.4.1). Catalysed by ribonucleoside-diphosphate reductase alpha chain: B9W14_01475.
* Adenine <=> AMP. AMP + Diphosphate <=> Adenine + 5-Phospho-alpha-D-ribose 1-diphosphate (R00190, EC 2.4.2.7). Catalysed by adenine phosphoribosyltransferase: B9W14_20725.
* Adenine => Hypoxanthine. Adenine + H2O <=> Hypoxanthine + Ammonia (R01244, EC 3.5.4.2). Catalysed by adenine deaminase: B9W14_17420.
* Hypoxanthine => IMP. IMP + Diphosphate <=> Hypoxanthine + 5-Phospho-alpha-D-ribose 1-diphosphate (R01132, EC 2.4.2.8). Catalysed by hypoxanthine phosphoribosyltransferase: B9W14_20830, B9W14_23895.
* dGTP => Deoxyguanosine. dGTP + H2O <=> Deoxyguanosine + Triphosphate (R01856, EC 3.1.5.1). Catalysed by dGTPase: B9W14_02095.
* dGMP => Deoxyguanosine. dGMP + H2O <=> Deoxyguanosine + Orthophosphate (R01968, EC 3.1.3.5). Catalysed by 5'/3'-nucleotidase: B9W14_01685; 2',3'-cyclic-nucleotide 2'-phosphodiesterase / 3'-nucleotidase / 5'-nucleotidase: B9W14_01815.
* Deoxyguanosine <=> Guanine. Deoxyguanosine + Orthophosphate <=> Guanine + 2-Deoxy-D-ribose 1-phosphate (R01969, EC 2.4.2.1). Catalysed by purine-nucleoside phosphorylase: B9W14_22155.
* Guanine => GMP. GMP + Diphosphate <=> Guanine + 5-Phospho-alpha-D-ribose 1-diphosphate (R01229, EC 2.4.2.22, 2.4.2.8). Catalysed by hypoxanthine phosphoribosyltransferase: B9W14_20830, B9W14_23895; xanthine phosphoribosyltransferase: B9W14_10685.
* dGMP <=> dGDP. ATP + dGMP <=> ADP + dGDP (R02090, EC 2.7.4.8). Catalysed by guanylate kinase: B9W14_05325.
* Uracil => UMP. UMP + Diphosphate <=> Uracil + 5-Phospho-alpha-D-ribose 1-diphosphate (R00966, EC 2.4.2.9). Catalysed by uracil phosphoribosyltransferase: B9W14_25475; pyrimidine operon attenuation protein / uracil phosphoribosyltransferase: B9W14_04395.
* UMP => Uridine. UMP + H2O <=> Uridine + Orthophosphate (R00963, EC 3.1.3.5). Catalysed by 5'/3'-nucleotidase: B9W14_01685; 2',3'-cyclic-nucleotide 2'-phosphodiesterase / 3'-nucleotidase / 5'-nucleotidase: B9W14_01815.
* Uridine => UMP. ATP + Uridine <=> ADP + UMP (R00964, EC 2.7.1.48). Catalysed by uridine kinase: B9W14_00190, B9W14_05185.
* Uridine => UMP. GTP + Uridine <=> GDP + UMP (R00968, EC 2.7.1.48). Catalysed by uridine kinase: B9W14_00190, B9W14_05185.
* Uridine <=> Uracil. Uridine + Orthophosphate <=> Uracil + alpha-D-Ribose 1-phosphate (R01876, EC 2.4.2.2, 2.4.2.3). Catalysed by pyrimidine-nucleoside phosphorylase: deoA (B9W14_00650); uridine phosphorylase: B9W14_11485; purine/pyrimidine-nucleoside phosphorylase: B9W14_14235.
* CMP => Cytidine. CMP + H2O <=> Cytidine + Orthophosphate (R00511, EC 3.1.3.5). Catalysed by 5'/3'-nucleotidase: B9W14_01685; 2',3'-cyclic-nucleotide 2'-phosphodiesterase / 3'-nucleotidase / 5'-nucleotidase: B9W14_01815.
* Cytidine => CMP. ATP + Cytidine <=> ADP + CMP (R00513, EC 2.7.1.48). Catalysed by uridine kinase: B9W14_00190, B9W14_05185.
* CMP <=> CDP. ATP + CMP <=> ADP + CDP (R00512, EC 2.7.4.25). Catalysed by CMP/dCMP kinase: B9W14_12035.
* Cytidine => CMP. GTP + Cytidine <=> GDP + CMP (R00517, EC 2.7.1.48). Catalysed by uridine kinase: B9W14_00190, B9W14_05185.
* Cytidine => Uridine. Cytidine + H2O <=> Uridine + Ammonia (R01878, EC 3.5.4.5). Catalysed by cytidine deaminase: B9W14_00635.
* Cytidine <=> Cytosine. Cytidine + Orthophosphate <=> Cytosine + alpha-D-Ribose 1-phosphate (R02296, EC 2.4.2.2). Catalysed by pyrimidine-nucleoside phosphorylase: deoA; purine/pyrimidine-nucleoside phosphorylase: B9W14_14235.
* dCMP => dUMP. dCMP + H2O <=> dUMP + Ammonia (R01663, EC 3.5.4.12). Catalysed by dCMP deaminase: B9W14_25480.
* dUMP => dUDP. ATP + dUMP <=> ADP + dUDP (R02098, EC 2.7.4.9). Catalysed by dTMP kinase: B9W14_24925.
* dUMP => Deoxyuridine. dUMP + H2O <=> Deoxyuridine + Orthophosphate (R02102, EC 3.1.3.5). Catalysed by 5'/3'-nucleotidase: B9W14_01685; 2',3'-cyclic-nucleotide 2'-phosphodiesterase / 3'-nucleotidase / 5'-nucleotidase: B9W14_01815.
* Deoxyuridine => dUMP. ATP + Deoxyuridine <=> ADP + dUMP (R02099, EC 2.7.1.21). Catalysed by thymidine kinase: B9W14_25430.
* dCMP => Deoxycytidine. dCMP + H2O <=> Deoxycytidine + Orthophosphate (R01664, EC 3.1.3.5). Catalysed by 5'/3'-nucleotidase: B9W14_01685; 2',3'-cyclic-nucleotide 2'-phosphodiesterase / 3'-nucleotidase / 5'-nucleotidase: B9W14_01815.
* dCMP <=> dCDP. ATP + dCMP <=> ADP + dCDP (R01665, EC 2.7.4.25). Catalysed by CMP/dCMP kinase: B9W14_12035.
* Deoxycytidine => Deoxyuridine. Deoxycytidine + H2O <=> Deoxyuridine + Ammonia (R02485, EC 3.5.4.5). Catalysed by cytidine deaminase: B9W14_00635.
* dTMP => Thymidine. dTMP + H2O <=> Thymidine + Orthophosphate (R01569, EC 3.1.3.5). Catalysed by 5'/3'-nucleotidase: B9W14_01685; 2',3'-cyclic-nucleotide 2'-phosphodiesterase / 3'-nucleotidase / 5'-nucleotidase: B9W14_01815.
* Thymidine => dTMP. ATP + Thymidine <=> ADP + dTMP (R01567, EC 2.7.1.21). Catalysed by thymidine kinase: B9W14_25430.
* Thymidine <=> Thymine. Thymidine + Orthophosphate <=> Thymine + 2-Deoxy-D-ribose 1-phosphate (R01570, EC 2.4.2.2). Catalysed by pyrimidine-nucleoside phosphorylase: deoA; purine/pyrimidine-nucleoside phosphorylase: B9W14_14235.
* dTTP => dTMP. dTTP + H2O <=> dTMP + Diphosphate (R11323, EC 3.6.1.-). Catalysed by nucleoside triphosphate pyrophosphatase: B9W14_20025.
* Adenosine <=> Adenine. Adenosine + Orthophosphate <=> Adenine + alpha-D-Ribose 1-phosphate (R01561, EC 2.4.2.1). Catalysed by purine-nucleoside phosphorylase: B9W14_22155; purine-nucleoside/S-methyl-5'-thioadenosine phosphorylase / adenosine deaminase: B9W14_05245; purine/pyrimidine-nucleoside phosphorylase: B9W14_14235.
* Xanthine => Xanthosine 5'-phosphate. Xanthosine 5'-phosphate + Diphosphate <=> Xanthine + 5-Phospho-alpha-D-ribose 1-diphosphate (R02142, EC 2.4.2.22, 2.4.2.8). Catalysed by hypoxanthine phosphoribosyltransferase: B9W14_20830, B9W14_23895; xanthine phosphoribosyltransferase: B9W14_10685.
* Xanthosine 5'-phosphate => Xanthosine. Xanthosine 5'-phosphate + H2O <=> Xanthosine + Orthophosphate (R02719, EC 3.1.3.5). Catalysed by 5'/3'-nucleotidase: B9W14_01685; 2',3'-cyclic-nucleotide 2'-phosphodiesterase / 3'-nucleotidase / 5'-nucleotidase: B9W14_01815.
* Xanthosine <=> Xanthine. Xanthosine + Orthophosphate <=> Xanthine + alpha-D-Ribose 1-phosphate (R02297, EC 2.4.2.1). Catalysed by purine-nucleoside phosphorylase: B9W14_22155; purine/pyrimidine-nucleoside phosphorylase: B9W14_14235.
* ATP => ADP. ATP + H2O <=> ADP + Orthophosphate (R00086, EC 3.6.1.15). Catalysed by nucleoside-triphosphatase: B9W14_07345.
* ATP => dATP. ATP + Formate <=> dATP + CO2 + H2O (R11634, EC 1.1.98.6). Catalysed by ribonucleoside-triphosphate reductase (formate): B9W14_25125.
* GTP => dGTP. GTP + Formate <=> dGTP + CO2 + H2O (R11633, EC 1.1.98.6). Catalysed by ribonucleoside-triphosphate reductase (formate): B9W14_25125.
* UTP => UMP. UTP + H2O <=> UMP + Diphosphate (R00662, EC 3.6.1.-). Catalysed by nucleoside triphosphate pyrophosphatase: B9W14_20025.
* UTP => dUTP. UTP + Formate <=> dUTP + CO2 + H2O (R11635, EC 1.1.98.6). Catalysed by ribonucleoside-triphosphate reductase (formate): B9W14_25125.
* CTP => CMP. CTP + H2O <=> CMP + Diphosphate (R00515, EC 3.6.1.-). Catalysed by nucleoside triphosphate pyrophosphatase: B9W14_20025.
* CTP => dCTP. CTP + Formate <=> dCTP + CO2 + H2O (R11636, EC 1.1.98.6). Catalysed by ribonucleoside-triphosphate reductase (formate): B9W14_25125.
* XTP => Xanthosine 5'-phosphate. XTP + H2O <=> Xanthosine 5'-phosphate + Diphosphate (R02720, EC 3.6.1.66). Catalysed by XTP/dITP diphosphohydrolase: B9W14_21900.
* dITP => 2'-Deoxyinosine 5'-phosphate. dITP + H2O <=> 2'-Deoxyinosine 5'-phosphate + Diphosphate (R03531, EC 3.6.1.66). Catalysed by XTP/dITP diphosphohydrolase: B9W14_21900.
* 2'-Deoxyinosine 5'-phosphate => Deoxyinosine. 2'-Deoxyinosine 5'-phosphate + H2O <=> Deoxyinosine + Orthophosphate (R12958, EC 3.1.3.5). Catalysed by 5'/3'-nucleotidase: B9W14_01685; 2',3'-cyclic-nucleotide 2'-phosphodiesterase / 3'-nucleotidase / 5'-nucleotidase: B9W14_01815.
* Deoxyinosine <=> Hypoxanthine. Deoxyinosine + Orthophosphate <=> Hypoxanthine + 2-Deoxy-D-ribose 1-phosphate (R02748, EC 2.4.2.1). Catalysed by purine-nucleoside phosphorylase: B9W14_22155.
* dAMP <=> dADP. ATP + dAMP <=> ADP + dADP (R01547, EC 2.7.4.3). Catalysed by adenylate kinase: B9W14_23505.
* dAMP => Deoxyadenosine. dAMP + H2O <=> Deoxyadenosine + Orthophosphate (R02088, EC 3.1.3.5). Catalysed by 5'/3'-nucleotidase: B9W14_01685; 2',3'-cyclic-nucleotide 2'-phosphodiesterase / 3'-nucleotidase / 5'-nucleotidase: B9W14_01815.
* Deoxyadenosine => Deoxyinosine. Deoxyadenosine + H2O <=> Deoxyinosine + Ammonia (R02556, EC 3.5.4.4). Catalysed by adenosine deaminase: B9W14_06280.
* Deoxyadenosine <=> Adenine. Deoxyadenosine + Orthophosphate <=> Adenine + 2-Deoxy-D-ribose 1-phosphate (R02557, EC 2.4.2.1). Catalysed by purine-nucleoside phosphorylase: B9W14_22155.
